Porphyrin and chlorophyll metabolism in Gardnerella vaginalis
Subsystem of 2702.191 (emmamglass/Gardnerella_Pangenome), a genome-scale metabolic model of Gardnerella vaginalis. It holds 12 reactions and 12 genes.
The model file names no subsystems; reactions are grouped by the subsystem or pathway that their identifiers have in BiGG, VMH, KEGG or MetaCyc, so a group may be only a fragment of its pathway.
Gene identifiers with a prefix, such as ssan:NX02_18490, appear to be sequence matches in KEGG and can belong to other species.

1. Magnesium-protoporphyrin IX chelatase, EC 6.6.1.1
   Mg + Protoporphyrin + H2O + ATP <-> Mg-protoporphyrin IX + ADP + Phosphate + 3 H+  (cytosol)
   Genes: ssan:NX02_18490 or mka:MK0192

2. S-Adenosyl-L-Methionine:Cobalt-Precorrin-5B (C1)-Methyltransferase, EC 2.1.1.195
   Cobalt-precorrin 5B + S-Adenosyl-L-methionine <-> Cobalt-precorrin 6 + S-Adenosyl-homocysteine + H+  (cytosol)
   Genes: pth:PTH_0951 or fpra:CG447_11805

3. Coproporphyrinogen-Iii:S-Adenosyl-L-Methionine Oxidoreductase(Decarboxylating), EC 1.3.98.3, 1.3.99.22
   CoproporphyrinogenIII + 2 S-Adenosyl-L-methionine <-> 2 L-Methionine + ProtoporphyrinogenIX + 2 5'-Deoxyadenosine + 2 CO2  (cytosol)
   Genes: dfo:Dform_00671

4. adenosylcobyric acid synthase (glutamine-hydrolysing), EC 6.3.5.10
   Adenosyl cobyrinate diamide + 4 H2O + 4 ATP + 4 L-Glutamine <-> Adenosylcobyric acid + 4 ADP + 4 Phosphate + 4 L-Glutamate + 4 H+  (cytosol)
   Genes: fpra:CG447_11875

5. Glutamate--Trna Ligase, EC 6.1.1.17, 6.1.1.24
   tRNA-Glu + ATP + L-Glutamate <-> L-Glutamyl-tRNA-Glu + PPi + AMP + H+  (cytosol)
   Genes: gvh:HMPREF9231_0209 or bast:BAST_1520

6. 3-vinylbacteriochlorophyllide-a:ferredoxin oxidoreductase
   Chlorophyllide + Reducedferredoxin + 2 H+ <-> 2-deacetyl-2-vinyl bacteriochlorophyllide a + Oxidizedferredoxin  (cytosol)
   Genes: paa:Paes_1535

7. 3-hydroxyethylbacteriochlorophyllide-a:ferredoxin oxidoreductase
   2-devinyl-2-hydroxyethylchlorophyllide a + 2 H+ + Reducedferredoxin <-> 3-Hydroxyethylbacteriochlorophyllide a + Oxidizedferredoxin  (cytosol)
   Genes: paa:Paes_1535

8. (S)-4-Amino-5-oxopentanoate 4,5-aminomutase, EC 5.4.3.8
   L-Glutamate1-semialdehyde <-> 5-Aminolevulinate  (cytosol)
   Genes: ckp:ckrop_1905

9. rxn11665
   Mg-Protoporphyrin IX 13-monomethyl ester + H2O + A <-> 13(1)-Hydroxy-Mg-protoporphyrin IX 13-monomethyl ester + AH2  (cytosol)
   Genes: cyj:Cyan7822_3999

10. rxn11666
   13(1)-Hydroxy-Mg-protoporphyrin IX 13-monomethyl ester + A <-> 13(1)-Oxo-Mg-protoporphyrin IX 13-monomethyl ester + AH2  (cytosol)
   Genes: cyj:Cyan7822_3999

11. rxn11667
   13(1)-Oxo-Mg-protoporphyrin IX 13-monomethyl ester + A <-> Divinylprotochlorophyllide + AH2  (cytosol)
   Genes: cyj:Cyan7822_3999

12. Anaerobic Cobalt Chelatase, EC 4.99.1.3
   Co2+ + Sirohydrochlorin <-> Cobalt-precorrin 2 + 2 H+  (cytosol)
   Genes: kal:KALB_1452